Pathway: RNA degradation - Burkholderiales bacterium GJ-E10
KEGG pathway bbag03018
Organism: Burkholderiales bacterium GJ-E10 (Prokaryotes > Bacteria > Betaproteobacteria > unclassified Burkholderiales)
Projected from a reference pathway through KEGG orthologs, so not all of it need apply to this organism.
Only part of this genome's gene assignments is listed here.
Class: Genetic Information Processing > Folding, sorting and degradation

The correct processing, quality control and turnover of cellular RNA molecules are critical to many aspects in the expression of genetic information. In eukaryotes, two major pathways of mRNA decay exist and both pathways are initiated by poly(A) shortening of the mRNA. In the 5' to 3' pathway, this is followed by decapping which then permits the 5' to 3' exonucleolytic degradation of transcripts. In the 3' to 5' pathway, the exosome, a large multisubunit complex, plays a key role. The exosome exists in archaeal cells, too. In bacteria, endoribonuclease E, a key enzyme involved in RNA decay and processing, organizes a protein complex called degradosome. RNase E or R interacts with the phosphate-dependent exoribonuclease polynucleotide phosphorylase, DEAD-box helicases, and additional factors in the RNA-degrading complex.

[Genes]
* E1O_28880: polyphosphate kinase [K00937; EC 2.7.4.1]
* E1O_07200: polynucleotide phosphorylase/polyadenylase [K00962; EC 2.7.7.8]
* E1O_15140: poly(A) polymerase [K00970; EC 2.7.7.19]
* E1O_21410: phosphopyruvate hydratase [K01689; EC 4.2.1.11]
* E1O_20470: transcription termination factor Rho [K03628]
* E1O_01070: ATP-dependent DNA helicase RecQ [K03654; EC 5.6.2.4]
* E1O_10030: host factor-I protein [K03666]
* E1O_01000: molecular chaperone DnaK [K04043]
* E1O_22060: chaperonin GroEL [K04077; EC 5.6.1.7]
* E1O_24950: ATP-dependent RNA helicase [K05592; EC 5.6.2.7]
* E1O_17920: ribonuclease E [K08300; EC 3.1.26.12]
* E1O_30780: putative (di)nucleoside polyphosphate hydrolase [K08311; EC 3.6.1.-]
* E1O_03440: ATP-dependent RNA helicase RhlE [K11927; EC 5.6.2.7]
* E1O_07460: ATP-dependent RNA helicase RhlE [K11927; EC 5.6.2.7]
* E1O_13080: ribonuclease R [K12573; EC 3.1.13.1]
* E1O_28540: polyphosphate kinase 2 [K22468; EC 2.7.4.34]
